Metabolite Repair in an organism or community that the file does not name
Subsystem of SRR9220044.asm1 (Gibbons-Lab/2021_microbiome_course_data), a genome-scale metabolic model of an organism or community that the file does not name. It holds 8 reactions and 1 gene.
The model file names no subsystems; reactions are grouped by the subsystem or pathway that their identifiers have in BiGG, VMH, KEGG or MetaCyc, so a group may be only a fragment of its pathway.

- H2O + NADH → (R)-NADHX in the cytosol. NADH hydratase, encoded by k141_126_13 (can also be spontaneous).
- Adenosine 5'-(3-{5-[(2S)-5-carbamoyl-2-hydroxy-3,4-dihydropyridin-1-yl]-5-deoxy-?-D-ribofuranosyl} dihydrogen diphosphate) ⇌ (R)-NADHX in the cytosol. NADHX epimerase, no gene assigned.
- H2O + NADH → Adenosine 5'-(3-{5-[(2S)-5-carbamoyl-2-hydroxy-3,4-dihydropyridin-1-yl]-5-deoxy-?-D-ribofuranosyl} dihydrogen diphosphate) in the cytosol. NADH hydratase, encoded by k141_126_13 (can also be spontaneous).
- ADP + Adenosine 5'-(3-{5-[(2S)-5-carbamoyl-2-hydroxy-3,4-dihydropyridin-1-yl]-5-deoxy-?-D-ribofuranosyl} dihydrogen diphosphate) → AMP + H+ + NADH + Phosphate in the cytosol. NADHX dehydratase, no gene assigned.
- H2O + NADPH → (R)-NADPHX in the cytosol. NADPH hydratase, encoded by k141_126_13 (can also be spontaneous).
- (R)-NADPHX ⇌ (S)-NADPHX in the cytosol. NADPHX epimerase, no gene assigned.
- ADP + (S)-NADPHX → AMP + H+ + NADPH + Phosphate in the cytosol. NADPHX dehydratase, no gene assigned.
- H2O + NADPH → (S)-NADPHX in the cytosol. NADPH hydratase, encoded by k141_126_13 (can also be spontaneous).